Organism: Mus musculus
Category: Metabolic

Description
A triglyceride (TG, triacylglycerol, TAG, or triacylglyceride) is an ester derived from glycerol and three fatty acids. Triglycerides are the main constituents of body fat in humans and other animals, as well as vegetable fat. They are also present in the blood to enable the bidirectional transference of adipose fat and blood glucose from the liver, and are a major component of human skin oils (Wikipedia). De novo biosynthesis of triglycerides is also known as the phosphatidic acid pathway, and it is mainly associated with the liver and adipose tissue. All membrane-localized enzymes are coloured dark green in the image. First, dihydroxyacetone phosphate (or glycerone phosphate) from glycolysis is used by the cytosolic enzyme glycerol-3-phosphate dehydrogenase [NAD(+)] to synthesize sn-glycerol 3-phosphate. Second, the mitochondrial outer membrane enzyme glycerol-3-phosphate acyltransferase esterifies an acyl-group to the sn-1 position of sn-glycerol 3-phosphate to form 1-acyl-sn-glycerol 3-phosphate (lysophosphatidic acid or LPA). The next three steps are localized to the endoplasmic reticulum membrane. The enzyme 1-acyl-sn-glycerol-3-phosphate acyltransferase converts LPA into phosphatidic acid (1,2-diacyl-sn-glycerol 3-phosphate) by esterifying an acyl-group to the sn-2 position of the glycerol backbone. Next, magnesium-dependent phosphatidate phosphatase catalyzes the conversion of phosphatidic acid into diacylglycerol. Last, the enzyme diacylglycerol O-acyltransferase synthesizes triacylglycerol from diacylglycerol and a fatty acyl-CoA.

Steps
1. NADH + Dihydroxyacetone phosphate + Hydrogen Ion => NAD + Glycerol 3-phosphate; catalyst: Glycerol-3-phosphate dehydrogenase [NAD(+)], cytoplasmic (Gpd1)
2. alpha-Linolenoyl-CoA + Glycerol 3-phosphate => Coenzyme A + LPA(18:3(9Z,12Z,15Z)/0:0); catalyst: Glycerol-3-phosphate acyltransferase 1, mitochondrial (Gpam)
3. Transport: LPA(18:3(9Z,12Z,15Z)/0:0) [Mitochondrial Outer Membrane] => LPA(18:3(9Z,12Z,15Z)/0:0) [Endoplasmic Reticulum Membrane]
4. LPA(18:3(9Z,12Z,15Z)/0:0) + Erucoyl-CoA => Coenzyme A + PA(18:3(9Z,12Z,15Z)/22:1(13Z)); catalyst: 1-acyl-sn-glycerol-3-phosphate acyltransferase beta (Agpat2)
5. Water + PA(18:3(9Z,12Z,15Z)/22:1(13Z)) => DG(18:3(9Z,12Z,15Z)/22:1(13Z)/0:0) + Phosphate; catalyst: Phosphatidate phosphatase LPIN1 (Lpin1)
6. Nervonoyl-CoA + DG(18:3(9Z,12Z,15Z)/22:1(13Z)/0:0) => Coenzyme A + TG(18:3(9Z,12Z,15Z)/22:1(13Z)/24:1(15Z)); catalyst: Diacylglycerol O-acyltransferase 1 (Dgat1)

Linked pathways
Glycolysis via Dihydroxyacetone phosphate

Proteins
Diacylglycerol O-acyltransferase 1 (Dgat1, Q9Z2A7); Glycerol-3-phosphate acyltransferase 1, mitochondrial (Gpam, Q61586); Phosphatidate phosphatase LPIN1 (Lpin1, Q91ZP3); 1-acyl-sn-glycerol-3-phosphate acyltransferase beta (Agpat2, Q8K3K7); Glycerol-3-phosphate dehydrogenase [NAD(+)], cytoplasmic (Gpd1, P13707)

Metabolites
Coenzyme A; DG(18:3(9Z,12Z,15Z)/22:1(13Z)/0:0); Dihydroxyacetone phosphate; Erucoyl-CoA; Glycerol 3-phosphate; Hydrogen Ion; LPA(18:3(9Z,12Z,15Z)/0:0); NAD; NADH; Nervonoyl-CoA; PA(18:3(9Z,12Z,15Z)/22:1(13Z)); Phosphate; TG(18:3(9Z,12Z,15Z)/22:1(13Z)/24:1(15Z)); Water; alpha-Linolenoyl-CoA

References
PMID 8944226

Pathway: De Novo Triacylglycerol Biosynthesis TG(18:3(9Z,12Z,15Z)/22:1(13Z)/24:1(15Z)) (SMP0067234, PW068244)